Metabolic pathways - Xylophilus sp. GOD-11R (part 2 of 8)
KEGG pathway xyg01100
Organism: Xylophilus sp. GOD-11R (Prokaryotes > Bacteria > Betaproteobacteria > Xylophilus)
Projected from a reference pathway through KEGG orthologs, so not all of it need apply to this organism.

[Valine/isoleucine biosynthesis, pyruvate => valine / 2-oxobutanoate => isoleucine (module M00019, complete in this genome)]
10) (S)-3-Methyl-2-oxopentanoic acid <=> L-Isoleucine. L-Isoleucine + 2-Oxoglutarate <=> (S)-3-Methyl-2-oxopentanoic acid + L-Glutamate (R02199, EC 2.6.1.42). Catalysed by branched-chain amino acid aminotransferase: R9X41_22260.

[Heme biosynthesis, plants and bacteria, glutamate => heme (module M00121, complete in this genome)]
1) L-Glutamate <=> L-Glutamyl-tRNA(Glu). tRNA(Glu) + L-Glutamate + ATP <=> L-Glutamyl-tRNA(Glu) + Diphosphate + AMP (R05578, EC 6.1.1.17). Catalysed by glutamyl-tRNA synthetase: gltX (R9X41_17780).
2) L-Glutamyl-tRNA(Glu) <=> (S)-4-Amino-5-oxopentanoate. L-Glutamyl-tRNA(Glu) + NADPH + H+ <=> (S)-4-Amino-5-oxopentanoate + tRNA(Glu) + NADP+ (R04109, EC 1.2.1.70). Catalysed by glutamyl-tRNA reductase: hemA (R9X41_13985).
3) (S)-4-Amino-5-oxopentanoate <=> 5-Aminolevulinate. 5-Aminolevulinate <=> (S)-4-Amino-5-oxopentanoate (R02272, EC 5.4.3.8). Catalysed by glutamate-1-semialdehyde 2,1-aminomutase: hemL (R9X41_02330).
4) 5-Aminolevulinate <=> Porphobilinogen. 2 5-Aminolevulinate <=> Porphobilinogen + 2 H2O (R00036, EC 4.2.1.24). Catalysed by porphobilinogen synthase: hemB (R9X41_22130).
5) Porphobilinogen <=> Hydroxymethylbilane. 4 Porphobilinogen + H2O <=> Hydroxymethylbilane + 4 Ammonia (R00084, EC 2.5.1.61). Catalysed by hydroxymethylbilane synthase: hemC (R9X41_05290).
6) Hydroxymethylbilane <=> Uroporphyrinogen III. Hydroxymethylbilane <=> Uroporphyrinogen III + H2O (R03165, EC 4.2.1.75). Catalysed by uroporphyrinogen-III synthase: R9X41_05285.
7) Uroporphyrinogen III <=> Coproporphyrinogen III. Uroporphyrinogen III <=> Coproporphyrinogen III + 4 CO2 (R03197, EC 4.1.1.37). Catalysed by uroporphyrinogen decarboxylase: hemE (R9X41_04105).
8) Coproporphyrinogen III <=> Protoporphyrinogen IX. Coproporphyrinogen III + Oxygen <=> Protoporphyrinogen IX + 2 CO2 + 2 H2O (R03220, EC 1.3.3.3). Catalysed by coproporphyrinogen III oxidase: hemF (R9X41_13790). Alternatively: Coproporphyrinogen III + 2 S-Adenosyl-L-methionine <=> Protoporphyrinogen IX + 2 CO2 + 2 L-Methionine + 2 5'-Deoxyadenosine (R06895, EC 1.3.98.3). Catalysed by oxygen-independent coproporphyrinogen III oxidase: hemN (R9X41_05455).
9) Protoporphyrinogen IX <=> Protoporphyrin. Protoporphyrinogen IX + 3 Acceptor <=> Protoporphyrin + 3 Reduced acceptor (R12605, EC 1.3.99.-). Catalysed by protoporphyrinogen IX oxidase: R9X41_22125.
10) Protoporphyrin <=> Heme. Protoporphyrin + Fe2+ <=> Heme + 2 H+ (R00310, EC 4.98.1.1). Catalysed by protoporphyrin/coproporphyrin ferrochelatase: hemH (R9X41_12015).

[Lysine biosynthesis, succinyl-DAP pathway, aspartate => lysine (module M00016, complete in this genome)]
1) L-Aspartate <=> 4-Phospho-L-aspartate. ATP + L-Aspartate <=> ADP + 4-Phospho-L-aspartate (R00480, EC 2.7.2.4). Catalysed by aspartate kinase: R9X41_09795.
2) 4-Phospho-L-aspartate <=> L-Aspartate 4-semialdehyde. L-Aspartate 4-semialdehyde + Orthophosphate + NADP+ <=> 4-Phospho-L-aspartate + NADPH + H+ (R02291, EC 1.2.1.11). Catalysed by aspartate-semialdehyde dehydrogenase: asd (R9X41_13240).
3) L-Aspartate 4-semialdehyde <=> (2S,4S)-4-Hydroxy-2,3,4,5-tetrahydrodipicolinate. L-Aspartate 4-semialdehyde + Pyruvate <=> (2S,4S)-4-Hydroxy-2,3,4,5-tetrahydrodipicolinate + H2O (R10147, EC 4.3.3.7). Catalysed by 4-hydroxy-tetrahydrodipicolinate synthase: dapA (R9X41_06000), R9X41_07400, R9X41_12125, R9X41_21310.
4) (2S,4S)-4-Hydroxy-2,3,4,5-tetrahydrodipicolinate <=> 2,3,4,5-Tetrahydrodipicolinate. 2,3,4,5-Tetrahydrodipicolinate + NAD+ + H2O <=> (2S,4S)-4-Hydroxy-2,3,4,5-tetrahydrodipicolinate + NADH + H+ (R04198, EC 1.17.1.8). Catalysed by 4-hydroxy-tetrahydrodipicolinate reductase: dapB (R9X41_00715). Alternatively: 2,3,4,5-Tetrahydrodipicolinate + NADP+ + H2O <=> (2S,4S)-4-Hydroxy-2,3,4,5-tetrahydrodipicolinate + NADPH + H+ (R04199, EC 1.17.1.8). Catalysed by 4-hydroxy-tetrahydrodipicolinate reductase: dapB.
5) 2,3,4,5-Tetrahydrodipicolinate <=> N-Succinyl-2-L-amino-6-oxoheptanedioate. Succinyl-CoA + 2,3,4,5-Tetrahydrodipicolinate + H2O <=> CoA + N-Succinyl-2-L-amino-6-oxoheptanedioate (R04365, EC 2.3.1.117). Catalysed by 2,3,4,5-tetrahydropyridine-2,6-dicarboxylate N-succinyltransferase: dapD (R9X41_10535).
6) N-Succinyl-2-L-amino-6-oxoheptanedioate <=> N-Succinyl-LL-2,6-diaminoheptanedioate. N-Succinyl-LL-2,6-diaminoheptanedioate + 2-Oxoglutarate <=> N-Succinyl-2-L-amino-6-oxoheptanedioate + L-Glutamate (R04475, EC 2.6.1.17). Catalysed by acetylornithine/N-succinyldiaminopimelate aminotransferase: R9X41_14405; N-succinyldiaminopimelate aminotransferase: dapC (R9X41_12215).
7) N-Succinyl-LL-2,6-diaminoheptanedioate <=> LL-2,6-Diaminoheptanedioate. N-Succinyl-LL-2,6-diaminoheptanedioate + H2O <=> Succinate + LL-2,6-Diaminoheptanedioate (R02734, EC 3.5.1.18). Catalysed by succinyl-diaminopimelate desuccinylase: dapE (R9X41_12225).
8) LL-2,6-Diaminoheptanedioate <=> meso-2,6-Diaminoheptanedioate (R02735, EC 5.1.1.7). Catalysed by diaminopimelate epimerase: dapF (R9X41_19210).
9) meso-2,6-Diaminoheptanedioate <=> L-Lysine. meso-2,6-Diaminoheptanedioate <=> L-Lysine + CO2 (R00451, EC 4.1.1.20). Catalysed by diaminopimelate decarboxylase: lysA (R9X41_02630).

[Cobalamin biosynthesis, cobyrinate a,c-diamide => cobalamin (module M00122, complete in this genome)]
1) Cob(II)yrinate a,c diamide <=> Adenosyl cobyrinate a,c diamide. 2 ATP + 2 Cob(II)yrinate a,c diamide + [Reduced NADPH---hemoprotein reductase] <=> 2 Triphosphate + 2 Adenosyl cobyrinate a,c diamide + [Oxidized NADPH---hemoprotein reductase] (R12184, EC 2.5.1.17). Catalysed by cob(I)alamin adenosyltransferase: R9X41_23220; cob(I)alamin adenosyltransferase: cobO (R9X41_07965).
2) Adenosyl cobyrinate a,c diamide <=> Adenosyl cobyrinate hexaamide. Adenosyl cobyrinate a,c diamide + 4 L-Glutamine + 4 ATP + 4 H2O <=> Adenosyl cobyrinate hexaamide + 4 L-Glutamate + 4 Orthophosphate + 4 ADP (R05225, EC 6.3.5.10). Catalysed by adenosylcobyric acid synthase: R9X41_07985.
3) Adenosyl cobyrinate hexaamide <=> Adenosyl cobinamide. ATP + Adenosyl cobyrinate hexaamide + (R)-1-Aminopropan-2-ol <=> ADP + Orthophosphate + Adenosyl cobinamide (R07302, EC 6.3.1.10). Catalysed by adenosylcobinamide-phosphate synthase: cbiB (R9X41_07970), R9X41_16170.
4) Adenosyl cobinamide <=> Adenosyl cobinamide phosphate. Adenosyl cobinamide + ATP <=> Adenosyl cobinamide phosphate + ADP (R05221, EC 2.7.1.156). Catalysed by adenosylcobinamide kinase / adenosylcobinamide-phosphate guanylyltransferase: R9X41_07945. Alternatively: Adenosyl cobinamide + GTP <=> Adenosyl cobinamide phosphate + GDP (R06558, EC 2.7.1.156). Catalysed by adenosylcobinamide kinase / adenosylcobinamide-phosphate guanylyltransferase: R9X41_07945.
* Alternative to steps 3-4: Adenosyl cobyrinate hexaamide <=> Adenosyl cobinamide phosphate. Adenosyl cobyrinate hexaamide + D-1-Aminopropan-2-ol O-phosphate + ATP <=> Adenosyl cobinamide phosphate + ADP + Orthophosphate (R06529, EC 6.3.1.10). Catalysed by adenosylcobinamide-phosphate synthase: cbiB, R9X41_16170.
5) Adenosyl cobinamide phosphate <=> Adenosine-GDP-cobinamide. Adenosyl cobinamide phosphate + GTP <=> Adenosine-GDP-cobinamide + Diphosphate (R05222, EC 2.7.7.62). Catalysed by adenosylcobinamide kinase / adenosylcobinamide-phosphate guanylyltransferase: R9X41_07945.
6) New starting compound: Dimethylbenzimidazole <=> N1-(5-Phospho-alpha-D-ribosyl)-5,6-dimethylbenzimidazole. Nicotinate D-ribonucleotide + Dimethylbenzimidazole <=> Nicotinate + N1-(5-Phospho-alpha-D-ribosyl)-5,6-dimethylbenzimidazole + H+ (R04148, EC 2.4.2.21). Catalysed by nicotinate-nucleotide--dimethylbenzimidazole phosphoribosyltransferase: cobT (R9X41_08010).
7) N1-(5-Phospho-alpha-D-ribosyl)-5,6-dimethylbenzimidazole <=> alpha-Ribazole. N1-(5-Phospho-alpha-D-ribosyl)-5,6-dimethylbenzimidazole + H2O <=> alpha-Ribazole + Orthophosphate (R04594, EC 3.1.3.73). Catalysed by alpha-ribazole phosphatase: R9X41_02260.
8) Adenosine-GDP-cobinamide + alpha-Ribazole <=> Cobamide coenzyme. Cobamide coenzyme + GMP <=> Adenosine-GDP-cobinamide + alpha-Ribazole (R05223, EC 2.7.8.26). Catalysed by adenosylcobinamide-GDP ribazoletransferase: R9X41_02265.

[Methylcitrate cycle (module M00982, complete in this genome)]
1) Oxaloacetate + Propanoyl-CoA <=> 2-Methylcitrate. 2-Methylcitrate + CoA <=> Propanoyl-CoA + Oxaloacetate + H2O (R00931, EC 2.3.3.5). Catalysed by 2-methylcitrate synthase: prpC.
2) 2-Methylcitrate <=> 2-Methyl-trans-aconitate. 2-Methylcitrate <=> 2-Methyl-trans-aconitate + H2O (R11263, EC 4.2.1.117). Catalysed by 2-methylcitrate dehydratase (2-methyl-trans-aconitate forming): acnD (R9X41_04480).
3) 2-Methyl-trans-aconitate <=> (Z)-But-2-ene-1,2,3-tricarboxylate (R11264, EC 5.3.3.-). Catalysed by 2-methylaconitate isomerase: prpF (R9X41_04485).
* Alternative to steps 2-3: 2-Methylcitrate <=> (Z)-But-2-ene-1,2,3-tricarboxylate. 2-Methylcitrate <=> (Z)-But-2-ene-1,2,3-tricarboxylate + H2O (R04424, EC 4.2.1.79). Catalysed by 2-methylcitrate dehydratase: R9X41_00425.
4) (Z)-But-2-ene-1,2,3-tricarboxylate <=> (2S,3R)-3-Hydroxybutane-1,2,3-tricarboxylate. (2S,3R)-3-Hydroxybutane-1,2,3-tricarboxylate <=> (Z)-But-2-ene-1,2,3-tricarboxylate + H2O (R04425, EC 4.2.1.99). Catalysed by aconitate hydratase 2 / 2-methylisocitrate dehydratase: acnB; aconitate hydratase A / 2-methylisocitrate dehydratase: R9X41_18060.
5) (2S,3R)-3-Hydroxybutane-1,2,3-tricarboxylate <=> Succinate. (2S,3R)-3-Hydroxybutane-1,2,3-tricarboxylate <=> Pyruvate + Succinate (R00409, EC 4.1.3.30). Catalysed by isocitrate/methylisocitrate lyase: aceA (R9X41_15460).
6) Succinate <=> Fumarate. Reaction R02164 (sdhA, R9X41_07720, sdhC, sdhD), as in step 8 of module M00009.
7) Fumarate <=> (S)-Malate. Reaction R01082 (R9X41_07840, fumC), as in step 9 of module M00009.
8) (S)-Malate <=> Oxaloacetate. Reaction R00342 (R9X41_07745), as in step 10 of module M00009. Alternatively: Reaction R00361 (mqo), as in step 10 of module M00009.

[Riboflavin biosynthesis, plants and bacteria, GTP => riboflavin/FMN/FAD (module M00125, complete in this genome)]
1) GTP <=> 2,5-Diamino-6-(5-phospho-D-ribosylamino)pyrimidin-4(3H)-one. GTP + 4 H2O <=> Formate + 2,5-Diamino-6-(5-phospho-D-ribosylamino)pyrimidin-4(3H)-one + 2 Orthophosphate (R00425, EC 3.5.4.25). Catalysed by 3,4-dihydroxy 2-butanone 4-phosphate synthase / GTP cyclohydrolase II: ribBA (R9X41_11950).
2) 2,5-Diamino-6-(5-phospho-D-ribosylamino)pyrimidin-4(3H)-one <=> 5-Amino-6-(5'-phosphoribosylamino)uracil. 2,5-Diamino-6-(5-phospho-D-ribosylamino)pyrimidin-4(3H)-one + H2O <=> 5-Amino-6-(5'-phosphoribosylamino)uracil + Ammonia (R03459, EC 3.5.4.26). Catalysed by diaminohydroxyphosphoribosylaminopyrimidine deaminase / 5-amino-6-(5-phosphoribosylamino)uracil reductase: R9X41_11940.
3) 5-Amino-6-(5'-phosphoribosylamino)uracil <=> 5-Amino-6-(5'-phospho-D-ribitylamino)uracil. 5-Amino-6-(5'-phospho-D-ribitylamino)uracil + NADP+ <=> 5-Amino-6-(5'-phosphoribosylamino)uracil + NADPH + H+ (R03458, EC 1.1.1.193). Catalysed by diaminohydroxyphosphoribosylaminopyrimidine deaminase / 5-amino-6-(5-phosphoribosylamino)uracil reductase: R9X41_11940.
4) 5-Amino-6-(5'-phospho-D-ribitylamino)uracil <=> 5-Amino-6-(1-D-ribitylamino)uracil. 5-Amino-6-(5'-phospho-D-ribitylamino)uracil + H2O <=> 5-Amino-6-(1-D-ribitylamino)uracil + Orthophosphate (R07280, EC 3.1.3.104). Catalysed by FMN hydrolase / 5-amino-6-(5-phospho-D-ribitylamino)uracil phosphatase: R9X41_12020.
5) New starting compound: D-Ribulose 5-phosphate <=> L-3,4-Dihydroxybutan-2-one 4-phosphate. D-Ribulose 5-phosphate <=> L-3,4-Dihydroxybutan-2-one 4-phosphate + Formate (R07281, EC 4.1.99.12). Catalysed by 3,4-dihydroxy 2-butanone 4-phosphate synthase / GTP cyclohydrolase II: ribBA.
6) 5-Amino-6-(1-D-ribitylamino)uracil + L-3,4-Dihydroxybutan-2-one 4-phosphate <=> 6,7-Dimethyl-8-(D-ribityl)lumazine. 5-Amino-6-(1-D-ribitylamino)uracil + L-3,4-Dihydroxybutan-2-one 4-phosphate <=> 6,7-Dimethyl-8-(D-ribityl)lumazine + 2 H2O + Orthophosphate (R04457, EC 2.5.1.78). Catalysed by 6,7-dimethyl-8-ribityllumazine synthase: R9X41_11090, ribH (R9X41_11955).
7) 6,7-Dimethyl-8-(D-ribityl)lumazine <=> Riboflavin. 2 6,7-Dimethyl-8-(D-ribityl)lumazine <=> Riboflavin + 5-Amino-6-(1-D-ribitylamino)uracil (R00066, EC 2.5.1.9). Catalysed by riboflavin synthase: R9X41_11945.
8) Riboflavin <=> FMN. ATP + Riboflavin <=> ADP + FMN (R00549, EC 2.7.1.26). Catalysed by riboflavin kinase / FMN adenylyltransferase: R9X41_16335.
9) FMN <=> FAD. ATP + FMN <=> Diphosphate + FAD (R00161, EC 2.7.7.2). Catalysed by riboflavin kinase / FMN adenylyltransferase: R9X41_16335.

[Histidine biosynthesis, PRPP => histidine (module M00026, complete in this genome)]
1) 5-Phospho-alpha-D-ribose 1-diphosphate <=> 1-(5-Phospho-D-ribosyl)-ATP. 1-(5-Phospho-D-ribosyl)-ATP + Diphosphate <=> ATP + 5-Phospho-alpha-D-ribose 1-diphosphate (R01071, EC 2.4.2.17). Catalysed by ATP phosphoribosyltransferase: hisG (R9X41_02770); ATP phosphoribosyltransferase regulatory subunit: R9X41_12980.
2) 1-(5-Phospho-D-ribosyl)-ATP <=> Phosphoribosyl-AMP. 1-(5-Phospho-D-ribosyl)-ATP + H2O <=> Phosphoribosyl-AMP + Diphosphate (R04035, EC 3.6.1.31). Catalysed by phosphoribosyl-ATP pyrophosphohydrolase: R9X41_02815.
3) Phosphoribosyl-AMP <=> 5-(5-Phospho-D-ribosylaminoformimino)-1-(5-phosphoribosyl)-imidazole-4-carboxamide. Phosphoribosyl-AMP + H2O <=> 5-(5-Phospho-D-ribosylaminoformimino)-1-(5-phosphoribosyl)-imidazole-4-carboxamide (R04037, EC 3.5.4.19). Catalysed by phosphoribosyl-AMP cyclohydrolase: hisI (R9X41_02810).
4) 5-(5-Phospho-D-ribosylaminoformimino)-1-(5-phosphoribosyl)-imidazole-4-carboxamide <=> N-(5'-Phospho-D-1'-ribulosylformimino)-5-amino-1-(5''-phospho-D-ribosyl)-4-imidazolecarboxamide (R04640, EC 5.3.1.16). Catalysed by phosphoribosylformimino-5-aminoimidazole carboxamide ribotide isomerase: hisA (R9X41_02795).
5) N-(5'-Phospho-D-1'-ribulosylformimino)-5-amino-1-(5''-phospho-D-ribosyl)-4-imidazolecarboxamide <=> D-erythro-1-(Imidazol-4-yl)glycerol 3-phosphate. N-(5'-Phospho-D-1'-ribulosylformimino)-5-amino-1-(5''-phospho-D-ribosyl)-4-imidazolecarboxamide + L-Glutamine <=> D-erythro-1-(Imidazol-4-yl)glycerol 3-phosphate + 1-(5'-Phosphoribosyl)-5-amino-4-imidazolecarboxamide + L-Glutamate (R04558, EC 4.3.2.10). Catalysed by imidazole glycerol-phosphate synthase subunit HisF: hisF (R9X41_02805); imidazole glycerol-phosphate synthase subunit HisH: hisH (R9X41_02790).
6) D-erythro-1-(Imidazol-4-yl)glycerol 3-phosphate <=> 3-(Imidazol-4-yl)-2-oxopropyl phosphate. D-erythro-1-(Imidazol-4-yl)glycerol 3-phosphate <=> 3-(Imidazol-4-yl)-2-oxopropyl phosphate + H2O (R03457, EC 4.2.1.19). Catalysed by imidazoleglycerol-phosphate dehydratase: hisB (R9X41_02785).
7) 3-(Imidazol-4-yl)-2-oxopropyl phosphate <=> L-Histidinol phosphate. L-Histidinol phosphate + 2-Oxoglutarate <=> 3-(Imidazol-4-yl)-2-oxopropyl phosphate + L-Glutamate (R03243, EC 2.6.1.9). Catalysed by histidinol-phosphate aminotransferase: R9X41_02780, R9X41_07975, hisC (R9X41_16165).
8) L-Histidinol phosphate <=> L-Histidinol. Reaction R03013. No gene is listed for this step.
9) L-Histidinol <=> L-Histidinal. L-Histidinol + NAD+ <=> L-Histidinal + NADH + H+ (R03012, EC 1.1.1.23). Catalysed by histidinol dehydrogenase: hisD (R9X41_02775).
10) L-Histidinal <=> L-Histidine. L-Histidinal + H2O + NAD+ <=> L-Histidine + NADH + H+ (R01163, EC 1.1.1.23). Catalysed by histidinol dehydrogenase: hisD.

[Gluconeogenesis, oxaloacetate => fructose-6P (module M00003, complete in this genome)]
1) Oxaloacetate <=> Phosphoenolpyruvate. GTP + Oxaloacetate <=> GDP + Phosphoenolpyruvate + CO2 (R00431, EC 4.1.1.32). Catalysed by phosphoenolpyruvate carboxykinase (GTP): R9X41_00250. Alternatively: ITP + Oxaloacetate <=> IDP + Phosphoenolpyruvate + CO2 (R00726, EC 4.1.1.32). Catalysed by phosphoenolpyruvate carboxykinase (GTP): R9X41_00250.
2) Phosphoenolpyruvate <=> 2-Phospho-D-glycerate. 2-Phospho-D-glycerate <=> Phosphoenolpyruvate + H2O (R00658, EC 4.2.1.11). Catalysed by enolase 1/2/3: eno (R9X41_05940).
3) 2-Phospho-D-glycerate <=> 3-Phospho-D-glycerate (R01518, EC 5.4.2.11). Catalysed by 2,3-bisphosphoglycerate-dependent phosphoglycerate mutase: gpmA (R9X41_20915); 2,3-bisphosphoglycerate-dependent phosphoglycerate mutase: R9X41_17555, R9X41_20430.
4) 3-Phospho-D-glycerate <=> 3-Phospho-D-glyceroyl phosphate. ATP + 3-Phospho-D-glycerate <=> ADP + 3-Phospho-D-glyceroyl phosphate (R01512, EC 2.7.2.3). Catalysed by phosphoglycerate kinase: R9X41_00560.
5) 3-Phospho-D-glyceroyl phosphate <=> D-Glyceraldehyde 3-phosphate. D-Glyceraldehyde 3-phosphate + Orthophosphate + NAD+ <=> 3-Phospho-D-glyceroyl phosphate + NADH + H+ (R01061, EC 1.2.1.12). Catalysed by glyceraldehyde 3-phosphate dehydrogenase (phosphorylating): gap (R9X41_00080).
6) D-Glyceraldehyde 3-phosphate <=> Glycerone phosphate (R01015, EC 5.3.1.1). Catalysed by triosephosphate isomerase (TIM): tpiA (R9X41_10700).
7) Glycerone phosphate + D-Glyceraldehyde 3-phosphate <=> D-Fructose 1,6-bisphosphate. D-Fructose 1,6-bisphosphate <=> Glycerone phosphate + D-Glyceraldehyde 3-phosphate (R01068, EC 4.1.2.13). Catalysed by fructose-bisphosphate aldolase, class II: fba (R9X41_22945).
8) D-Fructose 1,6-bisphosphate <=> D-Fructose 6-phosphate. D-Fructose 1,6-bisphosphate + H2O <=> D-Fructose 6-phosphate + Orthophosphate (R00762, EC 3.1.3.11). Catalysed by fructose-1,6-bisphosphatase I: R9X41_14440.

[Deoxyribonucleotide biosynthesis, ADP/GDP/CDP/UDP => dATP/dGTP/dCTP/dUTP (module M00053, complete in this genome)]
1) ADP <=> dADP. dADP + Thioredoxin disulfide + H2O <=> Thioredoxin + ADP (R02017, EC 1.17.4.1). Catalysed by ribonucleoside-diphosphate reductase alpha chain: R9X41_18735; ribonucleoside-diphosphate reductase beta chain: R9X41_18740.
2) dADP <=> dATP. ATP + dADP <=> ADP + dATP (R01137, EC 2.7.4.6). Catalysed by nucleoside-diphosphate kinase: ndk (R9X41_13050).
3) New starting compound: GDP <=> dGDP. dGDP + Thioredoxin disulfide + H2O <=> GDP + Thioredoxin (R02019, EC 1.17.4.1). Catalysed by ribonucleoside-diphosphate reductase alpha chain: R9X41_18735; ribonucleoside-diphosphate reductase beta chain: R9X41_18740.
4) dGDP <=> dGTP. ATP + dGDP <=> ADP + dGTP (R01857, EC 2.7.4.6). Catalysed by nucleoside-diphosphate kinase: ndk.
5) New starting compound: CDP <=> dCDP. dCDP + Thioredoxin disulfide + H2O <=> Thioredoxin + CDP (R02024, EC 1.17.4.1). Catalysed by ribonucleoside-diphosphate reductase alpha chain: R9X41_18735; ribonucleoside-diphosphate reductase beta chain: R9X41_18740.
6) dCDP <=> dCTP. ATP + dCDP <=> ADP + dCTP (R02326, EC 2.7.4.6). Catalysed by nucleoside-diphosphate kinase: ndk.
7) New starting compound: UDP <=> dUDP. dUDP + Thioredoxin disulfide + H2O <=> Thioredoxin + UDP (R02018, EC 1.17.4.1). Catalysed by ribonucleoside-diphosphate reductase alpha chain: R9X41_18735; ribonucleoside-diphosphate reductase beta chain: R9X41_18740.
8) dUDP <=> dUTP. ATP + dUDP <=> ADP + dUTP (R02331, EC 2.7.4.6). Catalysed by nucleoside-diphosphate kinase: ndk.

[PreQ1 biosynthesis, GTP => 7-Aminomethyl-7-deazaguanine (module M00988, complete in this genome)]
1) GTP <=> Formamidopyrimidine nucleoside triphosphate. Reaction R00428 (folE), as in step 1 of module M00126.
2) Formamidopyrimidine nucleoside triphosphate <=> 2,5-Diaminopyrimidine nucleoside triphosphate. Reaction R05046 (folE), as in step 2 of module M00126.
3) 2,5-Diaminopyrimidine nucleoside triphosphate <=> 2,5-Diamino-6-(5'-triphosphoryl-3',4'-trihydroxy-2'-oxopentyl)-amino-4-oxopyrimidine. Reaction R05048 (folE), as in step 3 of module M00126.
4) 2,5-Diamino-6-(5'-triphosphoryl-3',4'-trihydroxy-2'-oxopentyl)-amino-4-oxopyrimidine <=> 7,8-Dihydroneopterin 3'-triphosphate. Reaction R04639 (folE), as in step 4 of module M00126.
5) 7,8-Dihydroneopterin 3'-triphosphate <=> 6-Carboxy-5,6,7,8-tetrahydropterin. 7,8-Dihydroneopterin 3'-triphosphate + H2O <=> 6-Carboxy-5,6,7,8-tetrahydropterin + Acetaldehyde + Triphosphate (R09959, EC 4.1.2.50). Catalysed by 6-pyruvoyltetrahydropterin/6-carboxytetrahydropterin synthase: R9X41_04195.
6) 6-Carboxy-5,6,7,8-tetrahydropterin <=> 7-Carboxy-7-carbaguanine. 6-Carboxy-5,6,7,8-tetrahydropterin <=> 7-Carboxy-7-carbaguanine + Ammonia (R10002, EC 4.3.99.3). Catalysed by 7-carboxy-7-deazaguanine synthase: queE (R9X41_04190).
7) 7-Carboxy-7-carbaguanine <=> 7-Cyano-7-carbaguanine. 2 ATP + Ammonia + 7-Carboxy-7-carbaguanine <=> 2 AMP + 2 Diphosphate + 7-Cyano-7-carbaguanine (R09978, EC 6.3.4.20). Catalysed by 7-cyano-7-deazaguanine synthase: queC (R9X41_04235).
8) 7-Cyano-7-carbaguanine <=> 7-Aminomethyl-7-carbaguanine. 7-Aminomethyl-7-carbaguanine + 2 NADP+ <=> 7-Cyano-7-carbaguanine + 2 NADPH + 2 H+ (R07605, EC 1.7.1.13). Catalysed by 7-cyano-7-deazaguanine reductase: queF (R9X41_18000).

[Shikimate pathway, phosphoenolpyruvate + erythrose-4P => chorismate (module M00022, complete in this genome)]
1) Phosphoenolpyruvate + D-Erythrose 4-phosphate <=> 2-Dehydro-3-deoxy-D-arabino-heptonate 7-phosphate. Phosphoenolpyruvate + D-Erythrose 4-phosphate + H2O <=> 2-Dehydro-3-deoxy-D-arabino-heptonate 7-phosphate + Orthophosphate (R01826, EC 2.5.1.54). Catalysed by 3-deoxy-7-phosphoheptulonate synthase: R9X41_18790.
2) 2-Dehydro-3-deoxy-D-arabino-heptonate 7-phosphate <=> 3-Dehydroquinate. 2-Dehydro-3-deoxy-D-arabino-heptonate 7-phosphate <=> 3-Dehydroquinate + Orthophosphate (R03083, EC 4.2.3.4). Catalysed by 3-dehydroquinate synthase: aroB (R9X41_02685).
3) 3-Dehydroquinate <=> 3-Dehydroshikimate. 3-Dehydroquinate <=> 3-Dehydroshikimate + H2O (R03084, EC 4.2.1.10). Catalysed by 3-dehydroquinate dehydratase I: aroD (R9X41_07320); 3-dehydroquinate dehydratase II: aroQ (R9X41_11850).
4) 3-Dehydroshikimate <=> Shikimate. Shikimate + NADP+ <=> 3-Dehydroshikimate + NADPH + H+ (R02413, EC 1.1.1.25). Catalysed by shikimate dehydrogenase: aroE (R9X41_18850).
5) Shikimate <=> Shikimate 3-phosphate. ATP + Shikimate <=> ADP + Shikimate 3-phosphate (R02412, EC 2.7.1.71). Catalysed by shikimate kinase: R9X41_02680.
6) Shikimate 3-phosphate <=> 5-O-(1-Carboxyvinyl)-3-phosphoshikimate. Phosphoenolpyruvate + Shikimate 3-phosphate <=> Orthophosphate + 5-O-(1-Carboxyvinyl)-3-phosphoshikimate (R03460, EC 2.5.1.19). Catalysed by 3-phosphoshikimate 1-carboxyvinyltransferase: R9X41_04355.
7) 5-O-(1-Carboxyvinyl)-3-phosphoshikimate <=> Chorismate. 5-O-(1-Carboxyvinyl)-3-phosphoshikimate <=> Chorismate + Orthophosphate (R01714, EC 4.2.3.5). Catalysed by chorismate synthase: aroC (R9X41_17645).

[UDP-MurNAc biosynthesis, Fru-6P => UDP-MurNAc (module M00995, complete in this genome)]
1) D-Fructose 6-phosphate <=> D-Glucosamine 6-phosphate. L-Glutamine + D-Fructose 6-phosphate <=> L-Glutamate + D-Glucosamine 6-phosphate (R00768, EC 2.6.1.16). Catalysed by glutamine---fructose-6-phosphate transaminase (isomerizing): glmS (R9X41_19600).
2) D-Glucosamine 6-phosphate <=> alpha-D-Glucosamine 1-phosphate. alpha-D-Glucosamine 1-phosphate <=> D-Glucosamine 6-phosphate (R02060, EC 5.4.2.10). Catalysed by phosphoglucosamine mutase: glmM (R9X41_08705).
3) alpha-D-Glucosamine 1-phosphate <=> N-Acetyl-alpha-D-glucosamine 1-phosphate. Acetyl-CoA + alpha-D-Glucosamine 1-phosphate <=> CoA + N-Acetyl-alpha-D-glucosamine 1-phosphate (R05332, EC 2.3.1.157). Catalysed by bifunctional UDP-N-acetylglucosamine pyrophosphorylase / glucosamine-1-phosphate N-acetyltransferase: glmU (R9X41_19615).
4) N-Acetyl-alpha-D-glucosamine 1-phosphate <=> UDP-N-acetyl-alpha-D-glucosamine. UTP + N-Acetyl-alpha-D-glucosamine 1-phosphate <=> Diphosphate + UDP-N-acetyl-alpha-D-glucosamine (R00416, EC 2.7.7.23). Catalysed by bifunctional UDP-N-acetylglucosamine pyrophosphorylase / glucosamine-1-phosphate N-acetyltransferase: glmU.
5) UDP-N-acetyl-alpha-D-glucosamine <=> UDP-N-acetyl-3-(1-carboxyvinyl)-D-glucosamine. Phosphoenolpyruvate + UDP-N-acetyl-alpha-D-glucosamine <=> UDP-N-acetyl-3-(1-carboxyvinyl)-D-glucosamine + Orthophosphate (R00660, EC 2.5.1.7). Catalysed by UDP-N-acetylglucosamine 1-carboxyvinyltransferase: murA (R9X41_02765).
6) UDP-N-acetyl-3-(1-carboxyvinyl)-D-glucosamine <=> UDP-N-acetylmuramate. UDP-N-acetylmuramate + NAD+ <=> UDP-N-acetyl-3-(1-carboxyvinyl)-D-glucosamine + NADH + H+ (R03191, EC 1.3.1.98). Catalysed by UDP-N-acetylmuramate dehydrogenase: murB (R9X41_13295). Alternatively: UDP-N-acetylmuramate + NADP+ <=> UDP-N-acetyl-3-(1-carboxyvinyl)-D-glucosamine + NADPH + H+ (R03192, EC 1.3.1.98). Catalysed by UDP-N-acetylmuramate dehydrogenase: murB.

[Tryptophan biosynthesis, chorismate => tryptophan (module M00023, complete in this genome)]
1) Chorismate <=> Anthranilate. Chorismate + Ammonia <=> Anthranilate + Pyruvate + H2O (R00985, EC 4.1.3.27). Catalysed by anthranilate synthase component I: trpE (R9X41_01075); anthranilate synthase component II: R9X41_01080. Alternatively: Chorismate + L-Glutamine <=> Anthranilate + Pyruvate + L-Glutamate (R00986, EC 4.1.3.27). Catalysed by anthranilate synthase component I: trpE; anthranilate synthase component II: R9X41_01080.
2) Anthranilate <=> N-(5-Phospho-D-ribosyl)anthranilate. N-(5-Phospho-D-ribosyl)anthranilate + Diphosphate <=> Anthranilate + 5-Phospho-alpha-D-ribose 1-diphosphate (R01073, EC 2.4.2.18). Catalysed by anthranilate phosphoribosyltransferase: trpD (R9X41_01085).
3) N-(5-Phospho-D-ribosyl)anthranilate <=> 1-(2-Carboxyphenylamino)-1-deoxy-D-ribulose 5-phosphate (R03509, EC 5.3.1.24). Catalysed by phosphoribosylanthranilate isomerase: R9X41_13255.
4) 1-(2-Carboxyphenylamino)-1-deoxy-D-ribulose 5-phosphate <=> Indoleglycerol phosphate. 1-(2-Carboxyphenylamino)-1-deoxy-D-ribulose 5-phosphate <=> Indoleglycerol phosphate + CO2 + H2O (R03508, EC 4.1.1.48). Catalysed by indole-3-glycerol phosphate synthase: trpC (R9X41_01090).
5) Indoleglycerol phosphate <=> L-Tryptophan. L-Serine + Indoleglycerol phosphate <=> L-Tryptophan + D-Glyceraldehyde 3-phosphate + H2O (R02722, EC 4.2.1.20). Catalysed by tryptophan synthase alpha chain: trpA (R9X41_13265); tryptophan synthase beta chain: trpB (R9X41_13260).

[Ornithine biosynthesis, glutamate => ornithine (module M00028, complete in this genome)]
1) L-Glutamate <=> N-Acetyl-L-glutamate. Acetyl-CoA + L-Glutamate <=> CoA + N-Acetyl-L-glutamate (R00259, EC 2.3.1.1). Catalysed by glutamate N-acetyltransferase / amino-acid N-acetyltransferase: argJ (R9X41_03095); amino-acid N-acetyltransferase: argA (R9X41_09160).
2) N-Acetyl-L-glutamate <=> N-Acetyl-L-glutamate 5-phosphate. ATP + N-Acetyl-L-glutamate <=> ADP + N-Acetyl-L-glutamate 5-phosphate (R02649, EC 2.7.2.8). Catalysed by acetylglutamate kinase: argB (R9X41_03940).
3) N-Acetyl-L-glutamate 5-phosphate <=> N-Acetyl-L-glutamate 5-semialdehyde. N-Acetyl-L-glutamate 5-semialdehyde + Orthophosphate + NADP+ <=> N-Acetyl-L-glutamate 5-phosphate + NADPH + H+ (R03443, EC 1.2.1.38). Catalysed by N-acetyl-gamma-glutamyl-phosphate reductase: argC (R9X41_22540).
4) N-Acetyl-L-glutamate 5-semialdehyde <=> N-Acetylornithine. N-Acetylornithine + 2-Oxoglutarate <=> N-Acetyl-L-glutamate 5-semialdehyde + L-Glutamate (R02283, EC 2.6.1.11). Catalysed by acetylornithine/N-succinyldiaminopimelate aminotransferase: R9X41_14405.
5) N-Acetylornithine <=> L-Ornithine. N-Acetylornithine + H2O <=> Acetate + L-Ornithine (R00669, EC 3.5.1.16). Catalysed by acetylornithine deacetylase: argE (R9X41_08000), R9X41_09380. Alternatively: N-Acetylornithine + L-Glutamate <=> L-Ornithine + N-Acetyl-L-glutamate (R02282, EC 2.3.1.35). Catalysed by glutamate N-acetyltransferase / amino-acid N-acetyltransferase: argJ.

[Glyoxylate cycle (module M00012, complete in this genome)]
1) Acetyl-CoA + Oxaloacetate <=> Citrate. Reaction R00351 (R9X41_06880, R9X41_07710, R9X41_10210, R9X41_22550, prpC), as in step 1 of module M00009.
2) Citrate <=> cis-Aconitate. Reaction R01325 (R9X41_18060, acnB), as in step 2 of module M00009.
3) cis-Aconitate <=> Isocitrate. Reaction R01900 (R9X41_18060, acnB), as in step 2 of module M00009.
4) Isocitrate <=> Glyoxylate. Isocitrate <=> Succinate + Glyoxylate (R00479, EC 4.1.3.1). Catalysed by isocitrate/methylisocitrate lyase: aceA.
5) Acetyl-CoA + Glyoxylate <=> (S)-Malate. (S)-Malate + CoA <=> Acetyl-CoA + H2O + Glyoxylate (R00472, EC 2.3.3.9). Catalysed by malate synthase: R9X41_00815.
6) (S)-Malate <=> Oxaloacetate. Reaction R00342 (R9X41_07745), as in step 10 of module M00009.

[Threonine biosynthesis, aspartate => homoserine => threonine (module M00018, complete in this genome)]
1) L-Aspartate <=> 4-Phospho-L-aspartate. Reaction R00480 (R9X41_09795), as in step 1 of module M00016.
2) 4-Phospho-L-aspartate <=> L-Aspartate 4-semialdehyde. Reaction R02291 (asd), as in step 2 of module M00016.
3) L-Aspartate 4-semialdehyde <=> L-Homoserine. L-Homoserine + NAD+ <=> L-Aspartate 4-semialdehyde + NADH + H+ (R01773, EC 1.1.1.3). Catalysed by homoserine dehydrogenase: R9X41_13145. Alternatively: L-Homoserine + NADP+ <=> L-Aspartate 4-semialdehyde + NADPH + H+ (R01775, EC 1.1.1.3). Catalysed by homoserine dehydrogenase: R9X41_13145.
4) L-Homoserine <=> O-Phospho-L-homoserine. ATP + L-Homoserine <=> ADP + O-Phospho-L-homoserine (R01771, EC 2.7.1.39). Catalysed by homoserine kinase type II: R9X41_05610.
5) O-Phospho-L-homoserine <=> L-Threonine. O-Phospho-L-homoserine + H2O <=> L-Threonine + Orthophosphate (R01466, EC 4.2.3.1). Catalysed by threonine synthase: thrC (R9X41_13140).

[Lycopene biosynthesis, geranylgeranyl-PP => lycopene (module M00097, complete in this genome)]
1) Geranylgeranyl diphosphate <=> Prephytoene diphosphate. 2 Geranylgeranyl diphosphate <=> Diphosphate + Prephytoene diphosphate (R02065, EC 2.5.1.32). Catalysed by 15-cis-phytoene synthase: hpnD (R9X41_07775), R9X41_16950.
2) Prephytoene diphosphate <=> 15-cis-Phytoene. Prephytoene diphosphate <=> Diphosphate + 15-cis-Phytoene (R04218, EC 2.5.1.32). Catalysed by 15-cis-phytoene synthase: hpnD, R9X41_16950.
3) 15-cis-Phytoene <=> 15,9'-dicis-Phytofluene. Reaction R09653. No gene is listed for this step.
4) 15,9'-dicis-Phytofluene <=> 9,15,9'-tricis-zeta-Carotene. Reaction R09654. No gene is listed for this step.
5) 9,15,9'-tricis-zeta-Carotene <=> 9,9'-dicis-zeta-Carotene. Reaction R09655. No gene is listed for this step.
6) 9,9'-dicis-zeta-Carotene <=> 7,9,9'-tricis-Neurosporene. Reaction R09656. No gene is listed for this step.
